Pentose phosphate pathway in an organism or community that the file does not name
Subsystem of SRR9220414.asm1 (Gibbons-Lab/2021_microbiome_course_data), a genome-scale metabolic model of an organism or community that the file does not name. It holds 14 reactions and 12 genes.
The model file names no subsystems; reactions are grouped by the subsystem or pathway that their identifiers have in BiGG, VMH, KEGG or MetaCyc, so a group may be only a fragment of its pathway.

- Sedoheptulose 1,7-bisphosphate <=> Dihydroxyacetone phosphate + D-Erythrose 4-phosphate in the cytosol. Sedoheptulose 1,7-bisphosphate D-glyceraldehyde-3-phosphate-lyase (EC 4.1.2.13), encoded by k141_63_12.
- Glyceraldehyde 3-phosphate + Sedoheptulose 7-phosphate <=> D-Erythrose 4-phosphate + D-Fructose 6-phosphate in the cytosol. Transaldolase (EC 2.2.1.2), encoded by k141_12_44.
- D-Erythrose 4-phosphate + D-Xylulose 5-phosphate <=> D-Fructose 6-phosphate + Glyceraldehyde 3-phosphate in the cytosol. Transketolase (EC 2.2.1.1), encoded by k141_12_43.
- Alpha-D-Ribose 5-phosphate + D-Xylulose 5-phosphate <=> Glyceraldehyde 3-phosphate + Sedoheptulose 7-phosphate in the cytosol. Transketolase (EC 2.2.1.1), encoded by k141_12_43.
- D-Glucose 6-phosphate + NADP+ <=> 6-phospho-D-glucono-1,5-lactone + H+ + NADPH in the cytosol. Glucose 6-phosphate dehydrogenase (EC 1.1.1.363, 1.1.1.49), encoded by k141_46_90.
- 6-phospho-D-glucono-1,5-lactone + H2O => 6-Phospho-D-gluconate + H+ in the cytosol. 6-phosphogluconolactonase (EC 3.1.1.31), encoded by k141_41_62 or k141_46_88 or k141_46_90.
- 6-Phospho-D-gluconate => 2-Dehydro-3-deoxy-D-gluconate 6-phosphate + H2O in the cytosol. 6-phosphogluconate dehydratase (EC 4.2.1.12), encoded by k141_28_11.
- 2-Dehydro-3-deoxy-D-gluconate 6-phosphate => Glyceraldehyde 3-phosphate + Pyruvate in the cytosol. 2-dehydro-3-deoxy-phosphogluconate aldolase (EC 4.1.2.14, 4.1.2.55), no gene assigned.
- 6-Phospho-D-gluconate + NADP+ => CO2 + NADPH + D-Ribulose 5-phosphate in the cytosol. Phosphogluconate dehydrogenase (EC 1.1.1.351, 1.1.1.44), encoded by k141_46_87.
- D-Ribulose 5-phosphate <=> D-Xylulose 5-phosphate in the cytosol. Ribulose 5-phosphate 3-epimerase (EC 5.1.3.1), encoded by k141_38_8.
- Phosphate + D-Xylulose 5-phosphate => Acetyl phosphate + Glyceraldehyde 3-phosphate + H2O in the cytosol. Phosphoketolase (xylulose-5-phosphate utilizing), encoded by k141_53_5.
- Alpha-D-Ribose 5-phosphate <=> D-Ribulose 5-phosphate in the cytosol. Ribose-5-phosphate isomerase (EC 5.3.1.6), encoded by k141_16_59.
- D-Glucose 6-phosphate <=> Beta D glucose 6 phosphate in the cytosol. Glucose 6 phosphate isomerase (EC 5.1.3.15, 5.3.1.9), encoded by k141_1_149.
- Beta D glucose 6 phosphate + NADP+ => 6-phospho-D-glucono-1,5-lactone + H+ + NADPH in the cytosol. Beta-D-Glucose-6-phosphate NADP+ 1-oxoreductase (EC 1.1.1.363, 1.1.1.49), encoded by k141_46_90.